Degradation of aromatic compounds - Citrobacter werkmanii
KEGG pathway cwe01220
Organism: Citrobacter werkmanii (Prokaryotes > Bacteria > Enterobacteria > Citrobacter)
The steps and any description are KEGG's general ones. This genome's genes are matched to them by orthology.
Class: Pathway map

Microorganisms are known to be capable of degrading diverse chemical substances including man-made chemicals in the environment that are mostly aromatic compounds. This diagram illustrates combination patterns of reaction modules for biodegradation of aromatic compounds, consisting of three main types of ring dihydroxylation modules, followed by meta- or ortho-cleavage modules, together with an optional preprocessing module for converting methyl group to carboxyl group on the aromatic ring.

Trans-cinnamate degradation, trans-cinnamate => acetyl-CoA (module M00545, complete in this genome)
1) trans-Cinnamate => cis-3-(3-Carboxyethenyl)-3,5-cyclohexadiene-1,2-diol. trans-Cinnamate + Oxygen + NADH + H+ <=> cis-3-(3-Carboxyethenyl)-3,5-cyclohexadiene-1,2-diol + NAD+ (R06783, EC 1.14.12.19). Catalysed by 3-phenylpropionate/trans-cinnamate dioxygenase ferredoxin reductase component: CO701_05120; 3-phenylpropionate/trans-cinnamate dioxygenase subunit alpha: CO701_05140; 3-phenylpropionate/trans-cinnamate dioxygenase subunit beta: CO701_05135; 3-phenylpropionate/trans-cinnamate dioxygenase ferredoxin component: CO701_05130.
2) cis-3-(3-Carboxyethenyl)-3,5-cyclohexadiene-1,2-diol => trans-2,3-Dihydroxycinnamate. cis-3-(3-Carboxyethenyl)-3,5-cyclohexadiene-1,2-diol + NAD+ <=> trans-2,3-Dihydroxycinnamate + NADH + H+ (R06785, EC 1.3.1.87). Catalysed by 2,3-dihydroxy-2,3-dihydrophenylpropionate dehydrogenase: CO701_05125.
3) From the substrate of step 1: trans-Cinnamate => trans-3-Hydroxycinnamate. Reaction R06781. No gene is listed for this step.
4) trans-3-Hydroxycinnamate => trans-2,3-Dihydroxycinnamate. trans-3-Hydroxycinnamate + Oxygen + NADH + H+ <=> trans-2,3-Dihydroxycinnamate + H2O + NAD+ (R06787, EC 1.14.13.127). Catalysed by 3-(3-hydroxy-phenyl)propionate hydroxylase: mhpA (CO701_16995).
5) trans-2,3-Dihydroxycinnamate => 2-Hydroxy-6-ketononatrienedioate. trans-2,3-Dihydroxycinnamate + Oxygen <=> 2-Hydroxy-6-ketononatrienedioate (R06788, EC 1.13.11.16). Catalysed by 2,3-dihydroxyphenylpropionate 1,2-dioxygenase: mhpB (CO701_16990).
6) 2-Hydroxy-6-ketononatrienedioate => 2-Hydroxy-2,4-pentadienoate. 2-Hydroxy-6-ketononatrienedioate + H2O <=> 2-Hydroxy-2,4-pentadienoate + Fumarate (R06789, EC 3.7.1.14). Catalysed by 2-hydroxy-6-oxonona-2,4-dienedioate hydrolase: CO701_16985.
7) 2-Hydroxy-2,4-pentadienoate => 4-Hydroxy-2-oxopentanoate. 2-Hydroxy-2,4-pentadienoate + H2O <=> 4-Hydroxy-2-oxopentanoate (R02601, EC 4.2.1.80). Catalysed by 2-keto-4-pentenoate hydratase: CO701_16980.
8) 4-Hydroxy-2-oxopentanoate => Acetaldehyde. Acetaldehyde + Pyruvate <=> 4-Hydroxy-2-oxopentanoate (R00750, EC 4.1.3.39). Catalysed by 4-hydroxy 2-oxovalerate aldolase: dmpG (CO701_16970).
9) Acetaldehyde => Acetyl-CoA. Acetaldehyde + CoA + NAD+ <=> Acetyl-CoA + NADH + H+ (R00228, EC 1.2.1.10). Catalysed by acetaldehyde dehydrogenase / alcohol dehydrogenase: CO701_08865; acetaldehyde dehydrogenase: CO701_16975.

Further reactions
2-Hydroxymuconate <=> gamma-Oxalocrotonate (R03966, EC 5.3.2.6). Catalysed by 4-oxalocrotonate tautomerase: CO701_10205.
2-Hydroxy-5-methyl-cis,cis-muconate <=> 2-Oxo-5-methyl-cis-muconate (R05389, EC 5.3.2.6). Catalysed by 4-oxalocrotonate tautomerase: CO701_10205.
Succinate + 2-Hydroxy-2,4-pentadienoate => 2-Hydroxy-6-oxonona-2,4-diene-1,9-dioate. 2-Hydroxy-2,4-pentadienoate + Succinate <=> 2-Hydroxy-6-oxonona-2,4-diene-1,9-dioate + H2O (R02603, EC 3.7.1.14). Catalysed by 2-hydroxy-6-oxonona-2,4-dienedioate hydrolase: CO701_16985.
2-Carboxy-2,5-dihydro-5-oxofuran-2-acetate => 2-Oxo-2,3-dihydrofuran-5-acetate. 2-Carboxy-2,5-dihydro-5-oxofuran-2-acetate <=> 2-Oxo-2,3-dihydrofuran-5-acetate + CO2 (R03470, EC 4.1.1.44). Catalysed by 4-carboxymuconolactone decarboxylase: CO701_20965.
Phenol => 4-Hydroxybenzoate. 4-Hydroxybenzoate <=> Phenol + CO2 (R01238, EC 4.1.1.61). Catalysed by vanillate/4-hydroxybenzoate decarboxylase subunit C: CO701_03635; flavin prenyltransferase: CO701_03630, CO701_06360; vanillate/4-hydroxybenzoate decarboxylase subunit D: CO701_03640.
3-(3-Hydroxyphenyl)propanoic acid => 3-(2,3-Dihydroxyphenyl)propanoate. 3-(3-Hydroxyphenyl)propanoic acid + Oxygen + NADH + H+ <=> 3-(2,3-Dihydroxyphenyl)propanoate + H2O + NAD+ (R06786, EC 1.14.13.127). Catalysed by 3-(3-hydroxy-phenyl)propionate hydroxylase: mhpA.
3-(2,3-Dihydroxyphenyl)propanoate => 2-Hydroxy-6-oxonona-2,4-diene-1,9-dioate. 3-(2,3-Dihydroxyphenyl)propanoate + Oxygen <=> 2-Hydroxy-6-oxonona-2,4-diene-1,9-dioate (R04376, EC 1.13.11.16). Catalysed by 2,3-dihydroxyphenylpropionate 1,2-dioxygenase: mhpB.
Phenylpropanoate => cis-3-(Carboxy-ethyl)-3,5-cyclo-hexadiene-1,2-diol. Phenylpropanoate + Oxygen + NADH + H+ <=> cis-3-(Carboxy-ethyl)-3,5-cyclo-hexadiene-1,2-diol + NAD+ (R06782, EC 1.14.12.19). Catalysed by 3-phenylpropionate/trans-cinnamate dioxygenase ferredoxin reductase component: CO701_05120; 3-phenylpropionate/trans-cinnamate dioxygenase subunit alpha: CO701_05140; 3-phenylpropionate/trans-cinnamate dioxygenase subunit beta: CO701_05135; 3-phenylpropionate/trans-cinnamate dioxygenase ferredoxin component: CO701_05130.
cis-3-(Carboxy-ethyl)-3,5-cyclo-hexadiene-1,2-diol => 3-(2,3-Dihydroxyphenyl)propanoate. cis-3-(Carboxy-ethyl)-3,5-cyclo-hexadiene-1,2-diol + NAD+ <=> 3-(2,3-Dihydroxyphenyl)propanoate + NADH + H+ (R06784, EC 1.3.1.87). Catalysed by 2,3-dihydroxy-2,3-dihydrophenylpropionate dehydrogenase: CO701_05125.
1-Hydroxymethylnaphthalene => 1-Naphthaldehyde. 1-Hydroxymethylnaphthalene + NAD+ <=> 1-Naphthaldehyde + NADH + H+ (R06917, EC 1.1.1.1). Catalysed by S-(hydroxymethyl)glutathione dehydrogenase / alcohol dehydrogenase: CO701_09855; acetaldehyde dehydrogenase / alcohol dehydrogenase: CO701_08865; alcohol dehydrogenase: CO701_22855.
(2-Naphthyl)methanol => 2-Naphthaldehyde. (2-Naphthyl)methanol + NAD+ <=> 2-Naphthaldehyde + NADH + H+ (R06927, EC 1.1.1.1). Catalysed by S-(hydroxymethyl)glutathione dehydrogenase / alcohol dehydrogenase: CO701_09855; acetaldehyde dehydrogenase / alcohol dehydrogenase: CO701_08865; alcohol dehydrogenase: CO701_22855.

Modules complete in this genome
Trans-cinnamate degradation, trans-cinnamate => acetyl-CoA (M00545)
